One subsystem of ML_bin_26_pep (JianfengLiu1/Biohydrogen_GEMs_iMeta), a genome-scale metabolic model of an organism or community that the file does not name: 4 reactions and 3 genes.
The model file names no subsystems; reactions are grouped by the subsystem or pathway that their identifiers have in BiGG, VMH, KEGG or MetaCyc, so a group may be only a fragment of its pathway.

1. Fatty acid biosynthesis (n-C14:1)
   Dodecanoyl-ACP (n-C12:0ACP) + 2 H+ + Malonyl-[acyl-carrier protein] + NADPH → Acyl carrier protein + CO2 + H2O + NADP+ + Cis-tetradec-7-enoyl-[acyl-carrier protein] (n-C14:1)  (cytosol)
   Genes: ML_bin_26_GM001847

2. B-ketoacyl synthetase (octadecanoate), EC 2.3.1.41
   Acetyl-CoA + 23 H+ + 8 Malonyl CoA + 16 NADPH → 8 CO2 + 9 CoA + 7 H2O + 16 NADP+ + Octadecanoate (n-C18:0)  (cytosol)
   Genes: (ML_bin_26_GM001845 and ML_bin_26_GM001847) or (ML_bin_26_GM001845 and ML_bin_26_GM001847 and ML_bin_26_GM001849)

3. B-ketoacyl synthetase (n-C18:1)
   Acetyl-CoA + 22 H+ + 8 Malonyl CoA + 15 NADPH → 8 CO2 + 9 CoA + 7 H2O + 15 NADP+ + Octadecenoate (n-C18:1)  (cytosol)
   Genes: (ML_bin_26_GM001845 and ML_bin_26_GM001847) or (ML_bin_26_GM001845 and ML_bin_26_GM001847 and ML_bin_26_GM001849)

4. B-ketoacyl synthetase (n-C16:1)
   Acetyl-CoA + 19 H+ + 7 Malonyl CoA + 13 NADPH → 7 CO2 + 8 CoA + 6 H2O + Hexadecenoate (n-C16:1) + 13 NADP+  (cytosol)
   Genes: (ML_bin_26_GM001845 and ML_bin_26_GM001847) or (ML_bin_26_GM001845 and ML_bin_26_GM001847 and ML_bin_26_GM001849)

Subsystem: Fatty acid synthesis